Biosynthesis of secondary metabolites - Klebsiella planticola (part 2 of 3)
KEGG pathway rpln01110
Organism: Klebsiella planticola (Prokaryotes > Bacteria > Enterobacteria > Klebsiella)
The steps and any description are KEGG's general ones. This genome's genes are matched to them by orthology.

## Ubiquinone biosynthesis, O2-independent, prokaryotes, chorismate (+ polyprenyl-PP) => ubiquinol (module M00989, partly present)
(3) 4-Hydroxy-3-polyprenylbenzoate <=> 2-Polyprenylphenol. Reaction R04985 (B1209_25860, B1209_07145), as in step 3 of module M00117.
(4) 2-Polyprenylphenol <=> 2-Polyprenyl-6-hydroxyphenol. 2-Polyprenylphenol + Prephenate + Acceptor <=> 2-Polyprenyl-6-hydroxyphenol + Phenylpyruvate + CO2 + Reduced acceptor (R13439, EC 1.97.1.15). Catalysed by 2-(all-trans-polyprenyl)phenol 6-hydroxylase (prephenate) UbiU: B1209_02830; 2-(all-trans-polyprenyl)phenol 6-hydroxylase (prephenate) UbiV: B1209_02825.
(5) 2-Polyprenyl-6-hydroxyphenol <=> 2-Polyprenyl-6-methoxyphenol. Reaction R08769 (B1209_07500), as in step 5 of module M00117.
(6) 2-Polyprenyl-6-methoxyphenol <=> 2-Methoxy-6-all-trans-polyprenyl-1,4-benzoquinol. 2-Polyprenyl-6-methoxyphenol + Prephenate + Acceptor <=> 2-Methoxy-6-all-trans-polyprenyl-1,4-benzoquinol + Phenylpyruvate + CO2 + Reduced acceptor (R13440, EC 1.97.1.15). Catalysed by 2-(all-trans-polyprenyl)phenol 6-hydroxylase (prephenate) UbiU: B1209_02830; 2-(all-trans-polyprenyl)phenol 6-hydroxylase (prephenate) UbiV: B1209_02825.
(7) 2-Methoxy-6-all-trans-polyprenyl-1,4-benzoquinol <=> 5-Methoxy-2-methyl-3-(all-trans-polyprenyl)benzene-1,4-diol. Reaction R09737 (B1209_25900), as in step 7 of module M00117.
(8) 5-Methoxy-2-methyl-3-(all-trans-polyprenyl)benzene-1,4-diol <=> 3-Demethylubiquinol. 5-Methoxy-2-methyl-3-(all-trans-polyprenyl)benzene-1,4-diol + Prephenate + Acceptor <=> 3-Demethylubiquinol + Phenylpyruvate + CO2 + Reduced acceptor (R13441, EC 1.97.1.15). Catalysed by 2-(all-trans-polyprenyl)phenol 6-hydroxylase (prephenate) UbiU: B1209_02830; 2-(all-trans-polyprenyl)phenol 6-hydroxylase (prephenate) UbiV: B1209_02825.
(9) 3-Demethylubiquinol <=> Ubiquinol. Reaction R12657 (B1209_07500), as in step 9 of module M00117.

## Shikimate pathway, phosphoenolpyruvate + erythrose-4P => chorismate (module M00022, partly present)
(1) Phosphoenolpyruvate + D-Erythrose 4-phosphate <=> 2-Dehydro-3-deoxy-D-arabino-heptonate 7-phosphate. Phosphoenolpyruvate + D-Erythrose 4-phosphate + H2O <=> 2-Dehydro-3-deoxy-D-arabino-heptonate 7-phosphate + Orthophosphate (R01826, EC 2.5.1.54). Catalysed by 3-deoxy-7-phosphoheptulonate synthase: B1209_05950, B1209_10785, B1209_18910.
(2) 2-Dehydro-3-deoxy-D-arabino-heptonate 7-phosphate <=> 3-Dehydroquinate. Reaction R03083. No gene is listed for this step.
(3) 3-Dehydroquinate <=> 3-Dehydroshikimate. 3-Dehydroquinate <=> 3-Dehydroshikimate + H2O (R03084, EC 4.2.1.10). Catalysed by 3-dehydroquinate dehydratase I: B1209_22805; 3-dehydroquinate dehydratase II: B1209_02360.
(4) 3-Dehydroshikimate <=> Shikimate. Shikimate + NADP+ <=> 3-Dehydroshikimate + NADPH + H+ (R02413, EC 1.1.1.25). Catalysed by shikimate dehydrogenase: B1209_25525.
(5) Shikimate <=> Shikimate 3-phosphate. ATP + Shikimate <=> ADP + Shikimate 3-phosphate (R02412, EC 2.7.1.71). Catalysed by shikimate kinase: B1209_01860, B1209_21520.
(6) Shikimate 3-phosphate <=> 5-O-(1-Carboxyvinyl)-3-phosphoshikimate. Phosphoenolpyruvate + Shikimate 3-phosphate <=> Orthophosphate + 5-O-(1-Carboxyvinyl)-3-phosphoshikimate (R03460, EC 2.5.1.19). Catalysed by 3-phosphoshikimate 1-carboxyvinyltransferase: B1209_18020.
(7) 5-O-(1-Carboxyvinyl)-3-phosphoshikimate <=> Chorismate. 5-O-(1-Carboxyvinyl)-3-phosphoshikimate <=> Chorismate + Orthophosphate (R01714, EC 4.2.3.5). Catalysed by chorismate synthase: B1209_07030.

## Glyoxylate cycle (module M00012, partly present)
(1) Acetyl-CoA + Oxaloacetate <=> Citrate. Citrate + CoA <=> Acetyl-CoA + H2O + Oxaloacetate (R00351, EC 2.3.3.1). Catalysed by citrate synthase: B1209_19065, B1209_20420.
(2) Citrate <=> cis-Aconitate. Citrate <=> cis-Aconitate + H2O (R01325, EC 4.2.1.3). Catalysed by aconitate hydratase 2 / 2-methylisocitrate dehydratase: B1209_22555; aconitate hydratase A / 2-methylisocitrate dehydratase: B1209_15580.
(3) cis-Aconitate <=> Isocitrate. Isocitrate <=> cis-Aconitate + H2O (R01900, EC 4.2.1.3). Catalysed by aconitate hydratase 2 / 2-methylisocitrate dehydratase: B1209_22555; aconitate hydratase A / 2-methylisocitrate dehydratase: B1209_15580.
(4) Isocitrate <=> Glyoxylate. Isocitrate <=> Succinate + Glyoxylate (R00479, EC 4.1.3.1). Catalysed by isocitrate/methylisocitrate lyase: B1209_25560.
(5) Acetyl-CoA + Glyoxylate => (S)-Malate. Reaction R00472 or R00473 then R10612. No gene is listed for this step.
(6) (S)-Malate <=> Oxaloacetate. (S)-Malate + NAD+ <=> Oxaloacetate + NADH + H+ (R00342, EC 1.1.1.37). Catalysed by malate dehydrogenase: B1209_02460.

## Ornithine-ammonia cycle (module M00978, partly present)
(1) Ammonia <=> L-Glutamine. ATP + L-Glutamate + Ammonia <=> ADP + Orthophosphate + L-Glutamine (R00253, EC 6.3.1.2). Catalysed by glutamine synthetase: B1209_26695.
(2) L-Glutamine <=> Carbamoyl phosphate. 2 ATP + L-Glutamine + HCO3- + H2O <=> 2 ADP + Orthophosphate + L-Glutamate + Carbamoyl phosphate (R00575, EC 6.3.5.5). Catalysed by carbamoyl-phosphate synthase large subunit: carB (B1209_23000); carbamoyl-phosphate synthase small subunit: B1209_23005.
(3) Carbamoyl phosphate <=> L-Citrulline. Carbamoyl phosphate + L-Ornithine <=> Orthophosphate + L-Citrulline (R01398, EC 2.1.3.3). Catalysed by ornithine carbamoyltransferase: B1209_24250.
(4) L-Citrulline <=> N-(L-Arginino)succinate. ATP + L-Citrulline + L-Aspartate <=> AMP + Diphosphate + N-(L-Arginino)succinate (R01954, EC 6.3.4.5). Catalysed by argininosuccinate synthase: B1209_02760.
(5) N-(L-Arginino)succinate <=> L-Arginine. N-(L-Arginino)succinate <=> Fumarate + L-Arginine (R01086, EC 4.3.2.1). Catalysed by argininosuccinate lyase: B1209_26290.
(6) L-Arginine <=> CO2 + Ammonia. Reaction R13308. No gene is listed for this step.

## Further reactions
* 3-Oxo-OPC8-CoA <=> OPC6-CoA. OPC6-CoA + Acetyl-CoA <=> CoA + 3-Oxo-OPC8-CoA (R07891, EC 2.3.1.16). Catalysed by acetyl-CoA acyltransferase: B1209_07005, B1209_25850.
* 3-Oxo-OPC6-CoA <=> OPC4-CoA. OPC4-CoA + Acetyl-CoA <=> CoA + 3-Oxo-OPC6-CoA (R07895, EC 2.3.1.16). Catalysed by acetyl-CoA acyltransferase: B1209_07005, B1209_25850.
* 3-Oxo-OPC4-CoA <=> (+)-7-Isojasmonic acid CoA. (+)-7-Isojasmonic acid CoA + Acetyl-CoA <=> CoA + 3-Oxo-OPC4-CoA (R07899, EC 2.3.1.16). Catalysed by acetyl-CoA acyltransferase: B1209_07005, B1209_25850.
* Acetyl-CoA <=> Acetoacetyl-CoA. 2 Acetyl-CoA <=> CoA + Acetoacetyl-CoA (R00238, EC 2.3.1.16, 2.3.1.9). Catalysed by acetyl-CoA C-acetyltransferase: B1209_04565, B1209_11280; acetyl-CoA acyltransferase: B1209_07005, B1209_25850.
* trans-Anhydromevalonate 5-phosphate <=> Isopentenyl phosphate. trans-Anhydromevalonate 5-phosphate <=> Isopentenyl phosphate + CO2 (R12895, EC 4.1.1.126). Catalysed by flavin prenyltransferase: B1209_07145.
* 5-Methylphenazine-1-carboxylate <=> Pyocyanine. 5-Methylphenazine-1-carboxylate + NADH + Oxygen <=> Pyocyanine + NAD+ + CO2 + H2O (R11346, EC 1.14.13.218). Catalysed by 5-methylphenazine-1-carboxylate 1-monooxygenase: B1209_13685.
* 2-Phosphoglycolate <=> Glycolate. 2-Phosphoglycolate + H2O <=> Glycolate + Orthophosphate (R01334, EC 3.1.3.18). Catalysed by phosphoglycolate phosphatase: B1209_01885.
* Hydrogen peroxide <=> Oxygen. 2 Hydrogen peroxide <=> Oxygen + 2 H2O (R00009, EC 1.11.1.6). Catalysed by catalase: B1209_15830.
* Glyoxylate + L-Glutamate <=> 2-Oxoglutarate + Glycine. Glycine + 2-Oxoglutarate <=> Glyoxylate + L-Glutamate (R00372, EC 2.6.1.-). Catalysed by 2-aminoadipate transaminase: B1209_03505.
* Glycine <=> L-Serine. 5,10-Methylenetetrahydrofolate + Glycine + H2O <=> Tetrahydrofolate + L-Serine (R00945, EC 2.1.2.1). Catalysed by glycine hydroxymethyltransferase: B1209_06190.
* Hydroxypyruvate <=> D-Glycerate. D-Glycerate + NAD+ <=> Hydroxypyruvate + NADH + H+ (R01388, EC 1.1.1.81). Catalysed by glyoxylate/hydroxypyruvate/2-ketogluconate reductase: B1209_00935; glyoxylate/hydroxypyruvate reductase: B1209_05785, B1209_16970.
* Hydroxypyruvate <=> D-Glycerate. D-Glycerate + NADP+ <=> Hydroxypyruvate + NADPH + H+ (R01392, EC 1.1.1.79, 1.1.1.81). Catalysed by glyoxylate/hydroxypyruvate/2-ketogluconate reductase: B1209_00935; glyoxylate/hydroxypyruvate reductase: B1209_05785, B1209_16970.
* Glycine <=> Ammonia. Glycine + Tetrahydrofolate + NAD+ <=> 5,10-Methylenetetrahydrofolate + Ammonia + CO2 + NADH + H+ (R01221, EC 1.4.1.27). Catalysed by glycine cleavage system P protein (glycine dehydrogenase): B1209_04075; dihydrolipoyl dehydrogenase: B1209_22575; glycine cleavage system T protein (aminomethyltransferase): B1209_04065; glycine cleavage system H protein: B1209_04070.
* D-Fructose 6-phosphate <=> D-Mannose 6-phosphate. D-Mannose 6-phosphate <=> D-Fructose 6-phosphate (R00772, EC 5.3.1.8). Catalysed by mannose-6-phosphate isomerase: B1209_11855.
* D-Mannose 6-phosphate <=> D-Mannose 1-phosphate (R01818, EC 5.4.2.8). Catalysed by phosphomannomutase: B1209_08305.
* D-Mannose 1-phosphate <=> GDP-mannose. GTP + D-Mannose 1-phosphate <=> Diphosphate + GDP-mannose (R00885, EC 2.7.7.13). Catalysed by mannose-1-phosphate guanylyltransferase: B1209_08300.
* L-Galactose <=> L-Galactono-1,4-lactone. L-Galactose + NAD+ <=> L-Galactono-1,4-lactone + NADH + H+ (R07675, EC 1.1.1.122). Catalysed by D-threo-aldose 1-dehydrogenase: B1209_08605.
* Anthraniloyl-CoA <=> 2-Methylquinolin-4-ol. Anthraniloyl-CoA + 2 Malonyl-CoA <=> 2-Methylquinolin-4-ol + 3 CO2 + 3 CoA (R12049, EC 2.3.1.-). Catalysed by acyl carrier protein: B1209_01450, B1209_01455, B1209_16785.
* Indoleglycerol phosphate <=> Indole. Indoleglycerol phosphate <=> Indole + D-Glyceraldehyde 3-phosphate (R02340, EC 4.2.1.20). Catalysed by tryptophan synthase alpha chain: B1209_15710; tryptophan synthase beta chain: B1209_15705.
* L-Methionine <=> S-Adenosyl-L-methionine. Orthophosphate + Diphosphate + S-Adenosyl-L-methionine <=> ATP + L-Methionine + H2O (R00177, EC 2.5.1.6). Catalysed by S-adenosylmethionine synthetase: B1209_03840.
* D-Glucose 1-phosphate <=> ADP-glucose. ATP + D-Glucose 1-phosphate <=> Diphosphate + ADP-glucose (R00948, EC 2.7.7.27). Catalysed by glucose-1-phosphate adenylyltransferase: B1209_01680, B1209_15025, B1209_20660.
* Amylose <=> Starch (R02110, EC 2.4.1.18). Catalysed by 1,4-alpha-glucan branching enzyme: B1209_01670, B1209_15030, B1209_20655.
* Serotonin <=> N-Acetylserotonin. Acetyl-CoA + Serotonin <=> CoA + N-Acetylserotonin (R02911, EC 2.3.1.87). Catalysed by aralkylamine N-acetyltransferase: B1209_13265.
* Prephenate <=> L-Arogenate. Oxaloacetate + L-Arogenate <=> L-Aspartate + Prephenate (R01731, EC 2.6.1.57). Catalysed by aromatic-amino-acid transaminase: B1209_20370, B1209_25335.
* L-Arogenate <=> L-Phenylalanine. L-Arogenate <=> L-Phenylalanine + H2O + CO2 (R00691, EC 4.2.1.51, 4.2.1.91). Catalysed by cyclohexadienyl dehydratase: B1209_05715; chorismate mutase / prephenate dehydratase: B1209_05965.
* 3-Dehydroshikimate <=> 3,4-Dihydroxybenzoate. 3-Dehydroshikimate <=> 3,4-Dihydroxybenzoate + H2O (R01627, EC 4.2.1.118). Catalysed by 3-dehydroshikimate dehydratase: B1209_10890.
* L-Lysine <=> Cadaverine. L-Lysine <=> Cadaverine + CO2 (R00462, EC 4.1.1.18). Catalysed by lysine decarboxylase: B1209_20335.
* L-Glutamate + L-Cysteine => gamma-L-Glutamyl-L-cysteine. ATP + L-Glutamate + L-Cysteine <=> ADP + Orthophosphate + gamma-L-Glutamyl-L-cysteine (R00894, EC 6.3.2.2). Catalysed by glutamate---cysteine ligase: B1209_05505.
* trans,trans-Farnesyl diphosphate <=> di-trans,poly-cis-Undecaprenyl diphosphate. trans,trans-Farnesyl diphosphate + 8 Isopentenyl diphosphate <=> di-trans,poly-cis-Undecaprenyl diphosphate + 8 Diphosphate (R06447, EC 2.5.1.31). Catalysed by undecaprenyl diphosphate synthase: B1209_22195.
* trans,trans-Farnesyl diphosphate <=> all-trans-Octaprenyl diphosphate. trans,trans-Farnesyl diphosphate + 5 Isopentenyl diphosphate <=> all-trans-Octaprenyl diphosphate + 5 Diphosphate (R09248, EC 2.5.1.90). Catalysed by octaprenyl-diphosphate synthase: B1209_02670.
* Acyl-carrier protein + Malonyl-CoA <=> Malonyl-[acyl-carrier protein]. Malonyl-CoA + Acyl-carrier protein <=> CoA + Malonyl-[acyl-carrier protein] (R01626, EC 2.3.1.39). Catalysed by [acyl-carrier-protein] S-malonyltransferase: B1209_16795.
* Acetyl-CoA <=> Malonyl-CoA. ATP + Acetyl-CoA + HCO3- <=> ADP + Orthophosphate + Malonyl-CoA (R00742, EC 6.4.1.2). Catalysed by acetyl-CoA carboxylase, biotin carboxylase subunit: B1209_02345, B1209_08680; acetyl-CoA carboxylase carboxyl transferase subunit alpha: B1209_22140; acetyl-CoA carboxylase carboxyl transferase subunit beta: B1209_07120; acetyl-CoA carboxylase biotin carboxyl carrier protein: B1209_02350, B1209_08675, B1209_08725.
* Acetate <=> Acetyl-CoA. ATP + Acetate + CoA <=> AMP + Diphosphate + Acetyl-CoA (R00235, EC 6.2.1.1). Catalysed by acetyl-CoA synthetase: B1209_25175.
* Propanoyl-CoA + Acetyl-CoA <=> 2-Methylacetoacetyl-CoA. Propanoyl-CoA + Acetyl-CoA <=> CoA + 2-Methylacetoacetyl-CoA (R00927, EC 2.3.1.16). Catalysed by acetyl-CoA acyltransferase: B1209_07005, B1209_25850.
* cis-beta-D-Glucosyl-2-hydroxycinnamate <=> cis-2-Hydroxycinnamate. cis-beta-D-Glucosyl-2-hydroxycinnamate + H2O <=> cis-2-Hydroxycinnamate + D-Glucose (R04998, EC 3.2.1.21). Catalysed by beta-glucosidase: B1209_07925, B1209_15635.
* Malonyl-CoA <=> Dodecanoyl-[acyl-carrier protein]. Malonyl-CoA + Acetyl-CoA <=> Dodecanoyl-[acyl-carrier protein] (R11671). Catalysed by 3-oxoacyl-[acyl-carrier protein] reductase: B1209_01395, B1209_04425, B1209_13725, fabG (B1209_16790), B1209_17015, B1209_18360, B1209_21835; enoyl-[acyl-carrier protein] reductase I: B1209_15520; [acyl-carrier-protein] S-malonyltransferase: B1209_16795.
* L-Aspartate <=> Oxaloacetate. L-Aspartate + 2-Oxoglutarate <=> Oxaloacetate + L-Glutamate (R00355, EC 2.6.1.1). Catalysed by aspartate aminotransferase: B1209_08715; aspartate aminotransferase: B1209_17920.
* Oxaloacetate <=> Phosphoenolpyruvate. ATP + Oxaloacetate <=> ADP + Phosphoenolpyruvate + CO2 (R00341, EC 4.1.1.49). Catalysed by phosphoenolpyruvate carboxykinase (ATP): B1209_01790.
* Phosphoenolpyruvate + Glycerone <=> Pyruvate + Glycerone phosphate (R01012, EC 2.7.1.121). Catalysed by phosphoenolpyruvate---glycerone phosphotransferase subunit DhaK: B1209_03170.
* Pyruvate <=> Phosphoenolpyruvate. ATP + Pyruvate + H2O <=> AMP + Phosphoenolpyruvate + Orthophosphate (R00199, EC 2.7.9.2). Catalysed by pyruvate, water dikinase: B1209_10795.
* Pyruvate <=> Phosphoenolpyruvate. ATP + Pyruvate <=> ADP + Phosphoenolpyruvate (R00200, EC 2.7.1.40). Catalysed by pyruvate kinase: B1209_09360, B1209_10875.
* Pyruvate <=> Acetyl-CoA. Pyruvate + CoA + NAD+ <=> Acetyl-CoA + CO2 + NADH + H+ (R00209, EC 1.2.1.104). Catalysed by pyruvate dehydrogenase E1 component: B1209_22590; dihydrolipoyl dehydrogenase: B1209_22575; pyruvate dehydrogenase E2 component (dihydrolipoyllysine-residue acetyltransferase): aceF (B1209_22585).
* Pyruvate <=> Acetyl-CoA. 2 Reduced ferredoxin + Acetyl-CoA + CO2 + 2 H+ <=> 2 Oxidized ferredoxin + Pyruvate + CoA (R01196, EC 1.2.7.1). Catalysed by pyruvate-ferredoxin/flavodoxin oxidoreductase: B1209_14760.
* 4-Coumarate <=> 4-Hydroxystyrene. 4-Coumarate <=> 4-Hydroxystyrene + CO2 (R02952, EC 4.1.1.102). Catalysed by flavin prenyltransferase: B1209_07145.
* Sinapyl alcohol <=> Syringyl lignin (R03919, EC 1.11.1.21). Catalysed by catalase-peroxidase: B1209_13610.
* Dopamine <=> 3,4-Dihydroxyphenylacetaldehyde. Dopamine + H2O + Oxygen <=> 3,4-Dihydroxyphenylacetaldehyde + Ammonia + Hydrogen peroxide (R04300, EC 1.4.3.21). Catalysed by primary-amine oxidase: tynA (B1209_14680).
* L-Tyrosine <=> 3-(4-Hydroxyphenyl)pyruvate. L-Tyrosine + 2-Oxoglutarate <=> 3-(4-Hydroxyphenyl)pyruvate + L-Glutamate (R00734, EC 2.6.1.1, 2.6.1.57, 2.6.1.9). Catalysed by aspartate aminotransferase: B1209_08715; aspartate aminotransferase: B1209_17920; histidinol-phosphate aminotransferase: B1209_08435; aromatic-amino-acid transaminase: B1209_20370, B1209_25335.
* Coniferyl alcohol <=> Guaiacyl lignin (R02596, EC 1.11.1.21). Catalysed by catalase-peroxidase: B1209_13610.
* 4-Coumaryl alcohol <=> p-Hydroxyphenyl lignin (R04007, EC 1.11.1.21). Catalysed by catalase-peroxidase: B1209_13610.
* Dimethylallyl diphosphate <=> tRNA containing 6-isopentenyladenosine. Dimethylallyl diphosphate + tRNA adenine <=> Diphosphate + tRNA containing 6-isopentenyladenosine (R01122, EC 2.5.1.75). Catalysed by tRNA dimethylallyltransferase: B1209_24700.
* Dimethylallyl diphosphate <=> 1-Hydroxy-2-methyl-2-butenyl 4-diphosphate. Dimethylallyl diphosphate + 2 Oxidized ferredoxin + H2O <=> 1-Hydroxy-2-methyl-2-butenyl 4-diphosphate + 2 Reduced ferredoxin + 2 H+ (R08210, EC 1.17.7.4). Catalysed by 4-hydroxy-3-methylbut-2-en-1-yl diphosphate reductase: B1209_23070.
* Menaquinone <=> Menaquinol. Menaquinone + H+ + NADH <=> Menaquinol + NAD+ (R02964, EC 1.6.5.2). Catalysed by NAD(P)H dehydrogenase (quinone): B1209_23670; NAD(P)H dehydrogenase (quinone): B1209_17400; NAD(P)H dehydrogenase (quinone): B1209_13305, B1209_24495.
* Phenazine-1-carboxylate <=> 1-Hydroxyphenazine. Phenazine-1-carboxylate + NADH + Oxygen + H+ <=> 1-Hydroxyphenazine + NAD+ + CO2 + H2O (R11578, EC 1.14.13.218). Catalysed by 5-methylphenazine-1-carboxylate 1-monooxygenase: B1209_13685.
* Isochorismate <=> (2S,3S)-2,3-Dihydro-2,3-dihydroxybenzoate. Isochorismate + H2O <=> (2S,3S)-2,3-Dihydro-2,3-dihydroxybenzoate + Pyruvate (R03037, EC 3.3.2.1). Catalysed by bifunctional isochorismate lyase / aryl carrier protein: B1209_19710.
* (2S,3S)-2,3-Dihydro-2,3-dihydroxybenzoate <=> 2,3-Dihydroxybenzoate. (2S,3S)-2,3-Dihydro-2,3-dihydroxybenzoate + NAD+ <=> 2,3-Dihydroxybenzoate + NADH + H+ (R01505, EC 1.3.1.28). Catalysed by 2,3-dihydro-2,3-dihydroxybenzoate dehydrogenase: B1209_19705.
* 2,3-Dihydroxybenzoate <=> Enterochelin. 6 ATP + 3 2,3-Dihydroxybenzoate + 3 L-Serine <=> Enterochelin + 6 AMP + 6 Diphosphate (R07644, EC 6.3.2.14). Catalysed by bifunctional isochorismate lyase / aryl carrier protein: B1209_19710; enterobactin synthetase component D / holo-[acyl-carrier protein] synthase: B1209_19775; L-serine---[L-seryl-carrier protein] ligase: entF (B1209_19755).
* Phylloquinol <=> Phylloquinone. Phylloquinone + NADH + H+ <=> Phylloquinol + NAD+ (R03816, EC 1.6.5.2). Catalysed by NAD(P)H dehydrogenase (quinone): B1209_23670; NAD(P)H dehydrogenase (quinone): B1209_17400; NAD(P)H dehydrogenase (quinone): B1209_13305, B1209_24495.
* (S)-2-Acetolactate <=> (R)-Acetoin. (S)-2-Acetolactate <=> (R)-Acetoin + CO2 (R02948, EC 4.1.1.5). Catalysed by acetolactate decarboxylase: B1209_11245.
* Diacetyl <=> (S)-Acetoin. Diacetyl + NADH + H+ <=> (S)-Acetoin + NAD+ (R09078, EC 1.1.1.304). Catalysed by meso-butanediol dehydrogenase / (S,S)-butanediol dehydrogenase / diacetyl reductase: B1209_04295, B1209_11235, B1209_19820.
* L-Valine <=> 3-Methyl-2-oxobutanoic acid. L-Valine + Pyruvate <=> 3-Methyl-2-oxobutanoic acid + L-Alanine (R01215, EC 2.6.1.66). Catalysed by valine--pyruvate aminotransferase: B1209_00830; alanine-synthesizing transaminase: B1209_07290.
* 2-Oxoglutarate <=> Succinyl-CoA. 2-Oxoglutarate + CoA + NAD+ <=> Succinyl-CoA + CO2 + NADH + H+ (R08549, EC 1.2.1.105). Catalysed by 2-oxoglutarate dehydrogenase E1 component: B1209_19030; dihydrolipoyl dehydrogenase: B1209_22575.
* L-Glutamate <=> 2-Oxoglutarate. 2 L-Glutamate + NADP+ <=> L-Glutamine + 2-Oxoglutarate + NADPH + H+ (R00114, EC 1.4.1.13). Catalysed by glutamate synthase (NADPH) large chain: B1209_02545; glutamate synthase (NADPH) small chain: B1209_02540.
* L-Glutamate <=> L-Glutamyl 5-phosphate. ATP + L-Glutamate <=> ADP + L-Glutamyl 5-phosphate (R00239, EC 2.7.2.11). Catalysed by glutamate 5-kinase: B1209_21800.
* L-Glutamate <=> N-Acetyl-L-glutamate. Acetyl-CoA + L-Glutamate <=> CoA + N-Acetyl-L-glutamate (R00259, EC 2.3.1.1). Catalysed by amino-acid N-acetyltransferase: B1209_04780.
* N-Acetyl-L-glutamate <=> N-Acetyl-L-glutamate 5-phosphate. ATP + N-Acetyl-L-glutamate <=> ADP + N-Acetyl-L-glutamate 5-phosphate (R02649, EC 2.7.2.8). Catalysed by acetylglutamate kinase: B1209_26295.
* L-Glutamate + L-Aspartate 4-semialdehyde <=> 2-Oxoglutarate + L-2,4-Diaminobutanoate (R06977, EC 2.6.1.76). Catalysed by diaminobutyrate-2-oxoglutarate transaminase: B1209_13535.
* Links L-2,4-Diaminobutanoate and 1,3-Diaminopropane. L-2,4-Diaminobutanoate <=> 1,3-Diaminopropane + CO2 (R07650, EC 4.1.1.86). Catalysed by L-2,4-diaminobutyrate decarboxylase: B1209_13540.
* Heme <=> Heme O. Heme + H2O + trans,trans-Farnesyl diphosphate <=> Heme O + Diphosphate (R07411, EC 2.5.1.141). Catalysed by heme o synthase: B1209_21220.
* 3-Phospho-D-glycerate <=> 3-Phospho-D-glyceroyl phosphate. ATP + 3-Phospho-D-glycerate <=> ADP + 3-Phospho-D-glyceroyl phosphate (R01512, EC 2.7.2.3). Catalysed by phosphoglycerate kinase: B1209_03980.
* 3-Phospho-D-glycerate <=> 3-Phosphonooxypyruvate. 3-Phospho-D-glycerate + NAD+ <=> 3-Phosphonooxypyruvate + NADH + H+ (R01513, EC 1.1.1.95). Catalysed by D-3-phosphoglycerate dehydrogenase / 2-oxoglutarate reductase: B1209_04015, B1209_19220, B1209_19600.
* L-Serine <=> Pyruvate. L-Serine <=> Pyruvate + Ammonia (R00220, EC 4.3.1.17, 4.3.1.19). Catalysed by L-serine dehydratase: B1209_04945, B1209_09585, B1209_09950; threonine dehydratase: B1209_09780, B1209_09925, B1209_26170.
* L-Serine <=> O-Phospho-L-serine. O-Phospho-L-serine + H2O <=> L-Serine + Orthophosphate (R00582, EC 3.1.3.3). Catalysed by phosphoserine phosphatase: B1209_23245.
* O-Phospho-L-serine <=> 3-Phosphonooxypyruvate. O-Phospho-L-serine + 2-Oxoglutarate <=> 3-Phosphonooxypyruvate + L-Glutamate (R04173, EC 2.6.1.52). Catalysed by phosphoserine aminotransferase: B1209_18025.
* L-Serine <=> L-Cysteine. L-Serine + Hydrogen sulfide <=> L-Cysteine + H2O (R00891, EC 4.2.1.22). Catalysed by cystathionine beta-synthase: B1209_03575.
* L-Serine <=> L-Cystathionine. L-Serine + L-Homocysteine <=> L-Cystathionine + H2O (R01290, EC 4.2.1.22). Catalysed by cystathionine beta-synthase: B1209_03575.
* L-Cystathionine <=> L-Cysteine. L-Cystathionine + H2O <=> L-Cysteine + Ammonia + 2-Oxobutanoate (R01001, EC 4.4.1.1). Catalysed by cystathionine gamma-lyase: B1209_03570.
* L-Cystathionine <=> L-Homocysteine. L-Cystathionine + H2O <=> L-Homocysteine + Ammonia + Pyruvate (R01286, EC 4.4.1.13). Catalysed by cysteine-S-conjugate beta-lyase: B1209_03450, B1209_23590; cysteine-S-conjugate beta-lyase: B1209_11835.
* L-Homocysteine <=> L-Methionine. 5-Methyltetrahydrofolate + L-Homocysteine <=> Tetrahydrofolate + L-Methionine (R00946, EC 2.1.1.13). Catalysed by 5-methyltetrahydrofolate--homocysteine methyltransferase: B1209_25540.
* 2-(2'-Methylthio)ethylmalic acid <=> 3-(2'-Methylthio)ethylmalic acid (R08620, EC 4.2.1.170). Catalysed by 3-isopropylmalate/(R)-2-methylmalate dehydratase large subunit: B1209_22795.
* 2-Oxo-5-methylthiopentanoic acid <=> Homomethionine. 2-Oxo-5-methylthiopentanoic acid + L-Amino acid <=> Homomethionine + 2-Oxo acid (R08622, EC 2.6.1.-). Catalysed by branched-chain amino acid aminotransferase: B1209_26180.
* L-Homocysteine <=> L-Methionine. 5-Methyltetrahydropteroyltri-L-glutamate + L-Homocysteine <=> Tetrahydropteroyltri-L-glutamate + L-Methionine (R04405, EC 2.1.1.14). Catalysed by 5-methyltetrahydropteroyltriglutamate--homocysteine methyltransferase: B1209_16235, B1209_25925.
* L-Homocysteine <=> L-Methionine. S-Methyl-L-methionine + L-Homocysteine <=> 2 L-Methionine (R11063, EC 2.1.1.10). Catalysed by homocysteine S-methyltransferase: B1209_21670.
* D-Glycerate <=> 2-Phospho-D-glycerate. D-Glycerate + ATP <=> 2-Phospho-D-glycerate + ADP (R08572, EC 2.7.1.165). Catalysed by glycerate 2-kinase: B1209_02960, B1209_05000, B1209_08640.
* 2-Phospho-D-glycerate <=> Phosphoenolpyruvate. 2-Phospho-D-glycerate <=> Phosphoenolpyruvate + H2O (R00658, EC 4.2.1.11). Catalysed by enolase 1/2/3: B1209_05030.
* 2-Phospho-D-glycerate <=> 3-Phospho-D-glycerate (R01518, EC 5.4.2.11, 5.4.2.12). Catalysed by 2,3-bisphosphoglycerate-dependent phosphoglycerate mutase: gpmA (B1209_18905); 2,3-bisphosphoglycerate-independent phosphoglycerate mutase: B1209_00710; 2,3-bisphosphoglycerate-dependent phosphoglycerate mutase: B1209_23205.
* Ammonia <=> Carbamoyl phosphate. ATP + Ammonia + HCO3- <=> ADP + Carbamoyl phosphate + H2O (R00150, EC 2.7.2.2). Catalysed by carbamate kinase: B1209_11455.
* Ammonia <=> L-Glutamine. L-Glutamine + H2O <=> L-Glutamate + Ammonia (R00256, EC 3.5.1.2, 6.3.5.5). Catalysed by glutaminase: B1209_13065; carbamoyl-phosphate synthase large subunit: carB; carbamoyl-phosphate synthase small subunit: B1209_23005.
* L-Proline <=> (S)-1-Pyrroline-5-carboxylate. L-Proline + NAD+ <=> (S)-1-Pyrroline-5-carboxylate + NADH + H+ (R01248, EC 1.5.1.2). Catalysed by pyrroline-5-carboxylate reductase: B1209_21535.
* L-Proline <=> (S)-1-Pyrroline-5-carboxylate. L-Proline + NADP+ <=> (S)-1-Pyrroline-5-carboxylate + NADPH + H+ (R01251, EC 1.5.1.2). Catalysed by pyrroline-5-carboxylate reductase: B1209_21535.
* L-Proline <=> (S)-1-Pyrroline-5-carboxylate. L-Proline + Quinone <=> (S)-1-Pyrroline-5-carboxylate + Hydroquinone (R01253, EC 1.5.5.2). Catalysed by RHH-type transcriptional regulator, proline utilization regulon repressor / proline dehydrogenase / delta 1-pyrroline-5-carboxylate dehydrogenase: putA (B1209_17345).
* ATP + Glycerol <=> ADP + sn-Glycerol 3-phosphate (R00847, EC 2.7.1.30). Catalysed by glycerol kinase: B1209_00475, B1209_14200, B1209_19795.
* Links Glycerol and Glycerone. Glycerol + NAD+ <=> Glycerone + NADH + H+ (R01034, EC 1.1.1.6). Catalysed by glycerol dehydrogenase: gldA (B1209_03185), gldA (B1209_26330).
* Phosphatidate <=> CDP-diacylglycerol. CDP-diacylglycerol + H2O <=> CMP + Phosphatidate (R01797, EC 3.6.1.26). Catalysed by CDP-diacylglycerol pyrophosphatase: B1209_00495.
* CDP-diacylglycerol <=> Phosphatidylserine. CDP-diacylglycerol + L-Serine <=> CMP + Phosphatidylserine (R01800, EC 2.7.8.8). Catalysed by CDP-diacylglycerol---serine O-phosphatidyltransferase: pssA (B1209_06025).
* Phosphatidylserine <=> Phosphatidylethanolamine. Phosphatidylserine <=> Phosphatidylethanolamine + CO2 (R02055, EC 4.1.1.65). Catalysed by phosphatidylserine decarboxylase: B1209_24760.
* Phosphatidate <=> CDP-diacylglycerol. CTP + Phosphatidate <=> Diphosphate + CDP-diacylglycerol (R01799, EC 2.7.7.41). Catalysed by phosphatidate cytidylyltransferase: B1209_22190.
* Phosphatidate <=> 1-Acyl-sn-glycerol 3-phosphate. Phosphatidate + CoA <=> 1-Acyl-sn-glycerol 3-phosphate + Acyl-CoA (R02241, EC 2.3.1.51). Catalysed by 1-acyl-sn-glycerol-3-phosphate acyltransferase: B1209_03415.
* 1,2-Diacyl-sn-glycerol <=> Phosphatidate. ATP + 1,2-Diacyl-sn-glycerol <=> ADP + Phosphatidate (R02240, EC 2.7.1.107). Catalysed by diacylglycerol kinase (ATP): B1209_25390.
* Phosphatidylcholine <=> (9Z,12Z,15Z)-Octadecatrienoic acid. Phosphatidylcholine + H2O <=> 1-Acyl-sn-glycero-3-phosphocholine + (9Z,12Z,15Z)-Octadecatrienoic acid (R07859, EC 3.1.1.4). Catalysed by phospholipase A1/A2: B1209_25965.
* Phosphatidylcholine <=> (9Z,12Z,15Z)-Octadecatrienoic acid. Phosphatidylcholine + H2O <=> 2-Acyl-sn-glycero-3-phosphocholine + (9Z,12Z,15Z)-Octadecatrienoic acid (R07860, EC 3.1.1.32). Catalysed by phospholipase A1/A2: B1209_25965.
* ADP <=> ATP. ATP + NDP <=> ADP + Nucleoside triphosphate (R00331, EC 2.7.4.6). Catalysed by nucleoside-diphosphate kinase: B1209_06330.
* L-Glutamate 5-semialdehyde <=> L-Glutamyl 5-phosphate. L-Glutamate 5-semialdehyde + Orthophosphate + NADP+ <=> L-Glutamyl 5-phosphate + NADPH + H+ (R03313, EC 1.2.1.41). Catalysed by glutamate-5-semialdehyde dehydrogenase: B1209_21805.
* N-Acetyl-L-glutamate 5-semialdehyde <=> N-Acetyl-L-glutamate 5-phosphate. N-Acetyl-L-glutamate 5-semialdehyde + Orthophosphate + NADP+ <=> N-Acetyl-L-glutamate 5-phosphate + NADPH + H+ (R03443, EC 1.2.1.38). Catalysed by N-acetyl-gamma-glutamyl-phosphate reductase: B1209_26300.
* N-Methylputrescine <=> 1-Methylpyrrolinium. N-Methylputrescine + Oxygen + H+ <=> 1-Methylpyrrolinium + Hydrogen peroxide + Ammonia (R04027, EC 1.4.3.21). Catalysed by primary-amine oxidase: tynA.
* S-Adenosylmethioninamine + Putrescine <=> Spermidine. S-Adenosylmethioninamine + Putrescine <=> 5'-Methylthioadenosine + Spermidine (R01920, EC 2.5.1.16). Catalysed by spermidine synthase: B1209_22520.
